Nicotinate and nicotinamide metabolism in Streptomyces pristinaespiralis
Subsystem of KBase model GCF_001278075.1, a genome-scale metabolic model of Streptomyces pristinaespiralis. It holds 15 reactions and 11 genes.
The model file names no subsystems; reactions are grouped by the subsystem or pathway that their identifiers have in BiGG, VMH, KEGG or MetaCyc, so a group may be only a fragment of its pathway.

- ATP + NAD <-> NADP + ADP + H+ in the cytosol. ATP:NAD+ 2'-phosphotransferase (EC 2.7.1.23), encoded by SPRI_RS28535.
- O2 + L-Aspartate -> H2O2 + H+ + Iminoaspartate in the cytosol. L-aspartate:oxygen oxidoreductase (EC 1.4.3.16), encoded by SPRI_RS16725.
- Glycerone-phosphate + Iminoaspartate -> 2 H2O + Phosphate + Quinolinate in the cytosol. glycerone phosphate:iminosuccinate alkyltransferase (cyclizing) (EC 2.5.1.72), encoded by SPRI_RS26505.
- H+ + PRPP + Quinolinate -> CO2 + PPi + Nicotinate ribonucleotide in the cytosol. Nicotinate-nucleotide:pyrophosphate phosphoribosyltransferase (carboxylating) (EC 2.4.2.19), encoded by SPRI_RS16720.
- H2O + Nicotinate ribonucleotide -> Phosphate + Nicotinate D-ribonucleoside in the cytosol. Nicotinate D-ribonucleotide phosphohydrolase (EC 3.1.3.5), encoded by SPRI_RS19830.
- Phosphate + Nicotinate D-ribonucleoside <-> H+ + Niacin + Ribose 1-phosphate in the cytosol. Nicotinate D-ribonucleoside:orthophosphate ribosyltransferase (EC 2.4.2.1), encoded by SPRI_RS14510.
- PPi + Nicotinate ribonucleotide <-> PRPP + Niacin in the cytosol. Nicotinate D-ribonucleotide:diphosphate phosphoribosyltransferase (EC 2.4.2.11), encoded by SPRI_RS22955.
- Phosphate + N-Ribosylnicotinamide <-> H+ + Nicotinamide + Ribose 1-phosphate in the cytosol. N-Ribosylnicotinamide:orthophosphate ribosyltransferase (EC 2.4.2.1), encoded by SPRI_RS14510.
- H2O + Nicotinamide -> NH3 + Niacin in the cytosol. Nicotinamide amidohydrolase (EC 3.5.1.19, 3.5.1.4), encoded by SPRI_RS22950.
- ATP + Nicotinate ribonucleotide <-> PPi + Deamido-NAD in the cytosol. ATP:nicotinamide-nucleotide adenylyltransferase (EC 2.7.7.1, 2.7.7.18), encoded by SPRI_RS24530.
- H2O + ATP + L-Glutamine + Deamido-NAD -> NAD + PPi + AMP + L-Glutamate + 2 H+ in the cytosol. Deamido-NAD+:L-glutamine amido-ligase (AMP-forming) (EC 6.3.5.1), encoded by SPRI_RS26130.
- ATP + NH3 + Deamido-NAD -> NAD + PPi + AMP + 2 H+ in the cytosol. deamido-NAD+:ammonia ligase (AMP-forming) (EC 6.3.1.5, 6.3.5.1), encoded by SPRI_RS26130.
- H2O + Nicotinamide ribonucleotide -> Phosphate + N-Ribosylnicotinamide in the cytosol. Nicotinamide ribonucleotide phosphohydrolase (EC 3.1.3.5), encoded by SPRI_RS19830.
- ATP + N-Ribosylnicotinamide <-> ADP + H+ + Nicotinamide ribonucleotide in the cytosol. ATP:N-ribosylnicotinamide 5'-phosphotransferase (EC 2.7.1.22), encoded by SPRI_RS28615.
- ATP + Nicotinamide ribonucleotide <-> NAD + PPi in the cytosol. ATP:nicotinamide-nucleotide adenylyltransferase (EC 2.7.7.1, 2.7.7.18), encoded by SPRI_RS28615.